Fatty acid biosynthesis in Escherichia coli KTE89
Subsystem of AGORA2 Escherichia coli KTE89, a genome-scale metabolic model of Escherichia coli KTE89, version 2.01. It holds 3 reactions and 2 genes.

1. 3-Hydroxy-OPC4-CoA :NAD+ Oxidoreductase
   3-Hydroxy-OPC4-CoA + NAD+ <-> 3-Oxo-OPC4-CoA + H+ + NADH  (cytosol)
   Genes: A1W9_RS12055 or A1W9_RS04045

2. 3-Hydroxy-OPC6-CoA:NAD+ Oxidoreductase
   3-Hydroxy-OPC6-CoA + NAD+ <-> 3-Oxo-OPC6-CoA + H+ + NADH  (cytosol)
   Genes: A1W9_RS12055 or A1W9_RS04045

3. 3-Hydroxy-OPC8-CoA:NAD+ Oxidoreductase
   3-Hydroxy-OPC8-CoA + NAD+ <-> 3-Oxo-OPC8-CoA + H+ + NADH  (cytosol)
   Genes: A1W9_RS12055 or A1W9_RS04045

Genes: A1W9_RS12055, A1W9_RS04045